Fatty acid biosynthesis in Escherichia coli MS 116 1
Subsystem of AGORA2 Escherichia coli MS 116 1, a genome-scale metabolic model of Escherichia coli MS 116 1, version 2.01. It holds 3 reactions and 2 genes.

1. 3-Hydroxy-OPC4-CoA :NAD+ Oxidoreductase (HOPC4OR)
   3-Hydroxy-OPC4-CoA + NAD+ <=> 3-Oxo-OPC4-CoA + H+ + NADH  (cytosol)
   Genes: HMPREF9541_RS13730 or HMPREF9541_RS06425

2. 3-Hydroxy-OPC6-CoA:NAD+ Oxidoreductase (HOPC6OR)
   3-Hydroxy-OPC6-CoA + NAD+ <=> 3-Oxo-OPC6-CoA + H+ + NADH  (cytosol)
   Genes: HMPREF9541_RS13730 or HMPREF9541_RS06425

3. 3-Hydroxy-OPC8-CoA:NAD+ Oxidoreductase (HOPC8OR)
   3-Hydroxy-OPC8-CoA + NAD+ <=> 3-Oxo-OPC8-CoA + H+ + NADH  (cytosol)
   Genes: HMPREF9541_RS06425 or HMPREF9541_RS13730